Thiamin biosynthesis in Thermus thermophilus HB8
Subsystem of Thermus thermophilus HB8 SEED model (ModelSEED/ProjectNotebooks), a genome-scale metabolic model of Thermus thermophilus HB8. It holds 8 reactions and 7 genes.

1. Thiamin hydrolase, EC 3.5.99.2
   H2O + Thiamin <=> H+ + Toxopyrimidine + 4-Methyl-5--2-hydroxyethyl-thiazole  (cytosol)
   Genes: peg.200

2. 4-amino-5-hydroxymethyl-2-methylpyrimidine synthetase
   H2O + AIR <=> 0.5 O2 + Phosphate + 2 H+ + Glycolaldehyde + Toxopyrimidine  (cytosol)
   Genes: peg.634

3. ATP:4-amino-5-hydroxymethyl-2-methylpyrimidine 5-phosphotransferase, EC 2.7.1.49
   ATP + Toxopyrimidine <=> ADP + 4-Amino-5-phosphomethyl-2-methylpyrimidine  (cytosol)
   Genes: peg.662

4. ATP:4-amino-2-methyl-5-phosphomethylpyrimidine phosphotransferase, EC 2.7.4.7
   ATP + 4-Amino-5-phosphomethyl-2-methylpyrimidine <=> ADP + 4-Amino-2-methyl-5-diphosphomethylpyrimidine  (cytosol)
   Genes: peg.662

5. 2-Methyl-4-amino-5-hydroxymethylpyrimidine-diphosphate:4-methyl-5-, EC 2.5.1.3
   H+ + 4-Methyl-5--2-phosphoethyl-thiazole + 4-Amino-2-methyl-5-diphosphomethylpyrimidine <=> PPi + Thiamine phosphate  (cytosol)
   Genes: peg.630

6. ATP:thiamin-phosphate phosphotransferase, EC 2.7.4.16
   ATP + Thiamine phosphate <=> ADP + TPP  (cytosol)
   Genes: peg.465

7. ATP:thiamin pyrophosphotransferase, EC 2.7.6.2
   ATP + Thiamin <=> AMP + TPP  (cytosol)
   Genes: peg.1736

8. glycine oxidase, EC 1.4.3.19
   Glycine => 3 H+ + Iminoglycine  (cytosol)
   Genes: peg.633

Genes: peg.200, peg.1736, peg.465, peg.633, peg.630, peg.634, peg.662